Phenylalanine, tyrosine and tryptophan biosynthesis in an organism or community that the file does not name
Subsystem of 2015_07_07_model (marichards/methanococcus), a genome-scale metabolic model of an organism or community that the file does not name. It holds 19 reactions and 17 genes.
The model file names no subsystems; reactions are grouped by the subsystem or pathway that their identifiers have in BiGG, VMH, KEGG or MetaCyc, so a group may be only a fragment of its pathway.

reaction | equation | compartment | EC | gene rule | PMID
rxn01270_c0: L-Aspartate:2-oxoglutarate aminotransferase | Oxaloacetate + Pretyrosine ⇌ L-Aspartate + Prephenate | cytosol | 2.6.1.57, 2.6.1.78 | mmp1072 or mmp1527 | -
rxn01000_c0: Prephenate hydro-lyase (decarboxylating) | H + Prephenate → CO2 + H2O + Phenylpyruvate | cytosol | 4.2.1.51, 4.2.1.91 | mmp1528 | -
rxn01269_c0: Prephenate:NADP+ oxidoreductase(decarboxylating) | NADP + Prephenate → CO2 + NADPH + p-hydroxyphenylpyruvate | cytosol | 1.3.1.13, 1.3.1.43 | mmp1514 | -
rxn01268_c0: Prephenate:NAD+ oxidoreductase(decarboxylating) | NAD + Prephenate → CO2 + NADH + p-hydroxyphenylpyruvate | cytosol | 1.3.1.12, 1.3.1.43, 1.3.1.52 | mmp1514 | -
rxn01739_c0: ATP:shikimate 3-phosphotransferase | ATP + Shikimate ⇌ ADP + 3-phosphoshikimate | cytosol | 2.7.1.71 | mmp0320 | -
rxn02476_c0: Phosphoenolpyruvate:3-phosphoshikimate | Phosphoenolpyruvate + 3-phosphoshikimate ⇌ H + Phosphate + 5-O-1-Carboxyvinyl-3-phosphoshikimate | cytosol | 2.5.1.19 | mmp1205 | -
rxn01255_c0: 5-O-(1-Carboxyvinyl)-3-phosphoshikimate phosphate-lyase | 5-O-1-Carboxyvinyl-3-phosphoshikimate → H + Phosphate + Chorismate | cytosol | 4.2.3.5 | mmp1333 | -
rxn00726_c0: Chorismate pyruvate-lyase (amino-accepting) | NH3 + Chorismate → H + H2O + Pyruvate + Anthranilate | cytosol | 4.1.3.27 | mmp1006 and mmp1005 | -
rxn00791_c0: N-(5-Phospho-D-ribosyl)anthranilate:pyrophosphate | PRPP + Anthranilate → PPi + N-5-phosphoribosyl-anthranilate | cytosol | 2.4.2.18 | mmp1007 | -
rxn02508_c0: N-(5-Phospho-beta-D-ribosyl)anthranilate ketol-isomerase | N-5-phosphoribosyl-anthranilate ⇌ 1-2-carboxyphenylamino-1-deoxyribulose_5-phosphate | cytosol | 5.3.1.24 | mmp1004 | -
rxn02507_c0: 1-(2-Carboxyphenylamino)-1-deoxy-D-ribulose-5-phosphate | H + 1-2-carboxyphenylamino-1-deoxyribulose_5-phosphate → CO2 + H2O + Indoleglycerol_phosphate | cytosol | 4.1.1.48 | mmp1008 | -
rxn01682_c0: (1S,2R)-1-C-(indol-3-yl)glycerol 3-phosphate | Indoleglycerol_phosphate ⇌ Glyceraldehyde3-phosphate + indol | cytosol | 4.1.2.8, 4.2.1.20 | mmp1002 and mmp1003 | -
rxn00474_c0: L-Serine hydro-lyase (adding indoleglycerol-phosphate) | L-Serine + indol → H2O + L-Tryptophan | cytosol | 4.2.1.20 | mmp1002 and mmp1003 | -
rxn00727_c0: Chorismate pyruvate-lyase (amino-accepting) | L-Glutamine + Chorismate → H + L-Glutamate + Pyruvate + Anthranilate | cytosol | 4.1.3.27 | mmp1006 and mmp1005 | -
rxn01256_c0: Chorismate pyruvatemutase | Chorismate → Prephenate | cytosol | 5.4.99.5 | - | -
rxn01740_c0: Shikimate:NADP+ 5-oxidoreductase | NADP + Shikimate ⇌ H + NADPH + 3-Dehydroshikimate | cytosol | 1.1.1.25, 1.1.1.282 | mmp0936 | -
rxn01332_c0: Phosphoenolpyruvate:D-erythrose-4-phosphate | H2O + Phosphoenolpyruvate + D-Erythrose4-phosphate → H + DAHP + Phosphate | cytosol | 2.5.1.54, 4.1.2.15 | mmp1528 | -
rxn02212_c0: 2-Dehydro-3-deoxy-D-arabino-heptonate 7-phosphate phosphate-lyase | DAHP → H + 5-Dehydroquinate + Phosphate | cytosol | 4.2.3.4, 4.6.1.3 | mmp0006 | -
rxn02213_c0: 3-Dehydroquinate hydro-lyase | 5-Dehydroquinate → H2O + 3-Dehydroshikimate | cytosol | 4.2.1.10 | mmp1394 | -

Genes: mmp0006, mmp1002, mmp1003, mmp1008, mmp1394, mmp1072, mmp1527, mmp1528, mmp1006, mmp1005, mmp1333, mmp1205, mmp1514, mmp0320, mmp1004, mmp0936, mmp1007